857099.9 (emmamglass/PATHGENN): Porphyrin and chlorophyll metabolism
Organism: Streptococcus mutans OMZ175
8 reactions and 11 genes.
The model file names no subsystems; reactions are grouped by the subsystem or pathway that their identifiers have in BiGG, VMH, KEGG or MetaCyc, so a group may be only a fragment of its pathway.
The model names genes by KEGG entries, such as mwo:MWSIV6_1163. These are probably homologs, not this organism's own genes.

1. adenosylcobyric acid synthase (glutamine-hydrolysing) (rxn03540_c), EC 6.3.5.10
   4 H2O + 4 ATP + 4 L-Glutamine + Adenosyl cobyrinate diamide <-> Adenosylcobyric acid + 4 ADP + 4 Phosphate + 4 L-Glutamate + 4 H+  (cytosol)
   Genes: mwo:MWSIV6_1163

2. Uroporphyrinogen Iii Decarboxylase (rxn27432_c), EC 4.1.1.37
   UroporphyrinogenIII + 4 H+ -> CoproporphyrinogenIII + 4 CO2  (cytosol)
   Genes: scp:HMPREF0833_11734

3. Coproporphyrinogen-Iii:S-Adenosyl-L-Methionine Oxidoreductase(Decarboxylating) (rxn32318_c), EC 1.3.98.3, 1.3.99.22
   2 S-Adenosyl-L-methionine + CoproporphyrinogenIII <-> ProtoporphyrinogenIX + 2 5'-Deoxyadenosine + 2 CO2 + 2 L-Methionine  (cytosol)
   Genes: zpr:ZPR_4297 or bwh:A9C19_05950

4. RXN-10642 (rxn35415_c), EC 4.1.1.37
   UroporphyrinogenI + 4 H+ -> CoproporphyrinogenI + 4 CO2  (cytosol)
   Genes: scp:HMPREF0833_11734

5. CobT (rxn38087_c), EC 2.4.2.21
   Dimethylbenzimidazole + Nicotinate ribonucleotide <-> alpha-Ribazole 5'-phosphate + H+ + Niacin  (cytosol)
   Genes: bpsa:BBU_1201 or bpl:BURPS1106A_1037

6. S-Adenosyl-L-Methionine:Cobalt-Precorrin-5B (C1)-Methyltransferase (rxn07587_c), EC 2.1.1.195
   Cobalt-precorrin 5B + S-Adenosyl-L-methionine <-> Cobalt-precorrin 6 + S-Adenosyl-homocysteine + H+  (cytosol)
   Genes: fpr:FP2_02770 or pth:PTH_0951 or fpa:FPR_29210

7. Anaerobic Cobalt Chelatase (rxn37661_c), EC 4.99.1.3
   Co2+ + Sirohydrochlorin <-> Cobalt-precorrin 2 + 2 H+  (cytosol)
   Genes: kal:KALB_1452

8. FCLT (rxn30378_c), EC 4.99.1.1
   Protoporphyrin + Fe2+ <-> Heme + 2 H+  (cytosol)
   Genes: smu:SMU_2063

Genes: mwo:MWSIV6_1163, scp:HMPREF0833_11734, bpsa:BBU_1201, bpl:BURPS1106A_1037, fpr:FP2_02770, pth:PTH_0951, fpa:FPR_29210, zpr:ZPR_4297, bwh:A9C19_05950, kal:KALB_1452, smu:SMU_2063